A KEGG organism pathway
Organism: Neopusillimonas aromaticivorans (Prokaryotes > Bacteria > Betaproteobacteria > Neopusillimonas)
Projected from a reference pathway through KEGG orthologs, so not all of it need apply to this organism.
Only part of this genome's gene assignments is listed here.

Reaction sequence 1 (genes listed for only part of it)
1. Glycerone phosphate <=> D-Glyceraldehyde 3-phosphate. D-Glyceraldehyde 3-phosphate <=> Glycerone phosphate (R01015, EC 5.3.1.1). Catalysed by triosephosphate isomerase (TIM): tpiA (N7E01_13200).
2. D-Glyceraldehyde 3-phosphate <=> 3-Phospho-D-glyceroyl phosphate. D-Glyceraldehyde 3-phosphate + Orthophosphate + NAD+ <=> 3-Phospho-D-glyceroyl phosphate + NADH + H+ (R01061, EC 1.2.1.12). Catalysed by glyceraldehyde 3-phosphate dehydrogenase (phosphorylating): gap (N7E01_12240).
3. 3-Phospho-D-glyceroyl phosphate <=> 3-Phospho-D-glycerate. Reaction R01512.
4. 3-Phospho-D-glycerate <=> 2-Phospho-D-glycerate. 2-Phospho-D-glycerate <=> 3-Phospho-D-glycerate (R01518, EC 5.4.2.11). Catalysed by 2,3-bisphosphoglycerate-dependent phosphoglycerate mutase: gpmA (N7E01_10775).
5. 2-Phospho-D-glycerate <=> Phosphoenolpyruvate. 2-Phospho-D-glycerate <=> Phosphoenolpyruvate + H2O (R00658, EC 4.2.1.11). Catalysed by enolase 1/2/3: eno (N7E01_13820).
6. Phosphoenolpyruvate => Pyruvate. Reaction R00200.

Reaction sequence 2 (genes listed for only part of it)
1. Acetyl-CoA + Oxaloacetate <=> Citrate. Citrate + CoA <=> Acetyl-CoA + H2O + Oxaloacetate (R00351, EC 2.3.3.1). Catalysed by citrate synthase: gltA (N7E01_01665).
2. Citrate => cis-Aconitate. Reaction R01325.
3. cis-Aconitate => Isocitrate. Reaction R01900.
4. Isocitrate => Glyoxylate. Reaction R00479.
5. Acetyl-CoA + Glyoxylate <=> (S)-Malate. (S)-Malate + CoA <=> Acetyl-CoA + H2O + Glyoxylate (R00472, EC 2.3.3.9). Catalysed by malate synthase: N7E01_09650.
6. (S)-Malate <=> Oxaloacetate. (S)-Malate + NAD+ <=> Oxaloacetate + NADH + H+ (R00342, EC 1.1.1.37). Catalysed by malate dehydrogenase: N7E01_01700.

Reaction sequence 3 (genes listed for only part of it)
1. 3-Phospho-D-glycerate => 3-Phosphonooxypyruvate. Reaction R01513.
2. 3-Phosphonooxypyruvate => O-Phospho-L-serine. O-Phospho-L-serine + 2-Oxoglutarate <=> 3-Phosphonooxypyruvate + L-Glutamate (R04173, EC 2.6.1.52). Catalysed by phosphoserine aminotransferase: serC (N7E01_15445).
3. O-Phospho-L-serine => L-Serine. O-Phospho-L-serine + H2O <=> L-Serine + Orthophosphate (R00582, EC 3.1.3.3). Catalysed by phosphoserine phosphatase: serB (N7E01_13330).

Further reactions
* Succinate <=> Fumarate. Quinone + Succinate <=> Hydroquinone + Fumarate (R02164, EC 1.3.5.1). Catalysed by succinate dehydrogenase membrane anchor subunit: sdhD (N7E01_01685).
* Succinate <=> Succinyl-CoA. ATP + Succinate + CoA <=> ADP + Orthophosphate + Succinyl-CoA (R00405, EC 6.2.1.5). Catalysed by succinyl-CoA synthetase alpha subunit: sucD (N7E01_00480); succinyl-CoA synthetase beta subunit: sucC (N7E01_00485).
* Acetoacetyl-CoA <=> (R)-3-Hydroxybutanoyl-CoA. (R)-3-Hydroxybutanoyl-CoA + NADP+ <=> Acetoacetyl-CoA + NADPH + H+ (R01977, EC 1.1.1.36). Catalysed by acetoacetyl-CoA reductase: phbB (N7E01_13965).
* D-Glyceraldehyde 3-phosphate + Glycerone phosphate <=> D-Fructose 1,6-bisphosphate. D-Fructose 1,6-bisphosphate <=> Glycerone phosphate + D-Glyceraldehyde 3-phosphate (R01068, EC 4.1.2.13). Catalysed by fructose-bisphosphate aldolase, class II: fba (N7E01_12255).
* D-Fructose 6-phosphate + D-Glyceraldehyde 3-phosphate <=> D-Erythrose 4-phosphate + D-Xylulose 5-phosphate (R01067, EC 2.2.1.1). Catalysed by transketolase: tkt (N7E01_12235).
* D-Erythrose 4-phosphate + Glycerone phosphate => Sedoheptulose 1,7-bisphosphate. Sedoheptulose 1,7-bisphosphate <=> Glycerone phosphate + D-Erythrose 4-phosphate (R01829, EC 4.1.2.13). Catalysed by fructose-bisphosphate aldolase, class II: fba.
* Sedoheptulose 7-phosphate + D-Glyceraldehyde 3-phosphate <=> D-Ribose 5-phosphate + D-Xylulose 5-phosphate (R01641, EC 2.2.1.1). Catalysed by transketolase: tkt.
* Glycine => Ammonia. Glycine + Tetrahydrofolate + NAD+ <=> 5,10-Methylenetetrahydrofolate + Ammonia + CO2 + NADH + H+ (R01221, EC 1.4.1.27). Catalysed by glycine cleavage system T protein (aminomethyltransferase): gcvT (N7E01_03865); glycine cleavage system H protein: gcvH (N7E01_03860).
* 10-Formyltetrahydrofolate => 5,10-Methenyltetrahydrofolate. 5,10-Methenyltetrahydrofolate + H2O <=> 10-Formyltetrahydrofolate + H+ (R01655, EC 3.5.4.9). Catalysed by methylenetetrahydrofolate dehydrogenase (NADP+) / methenyltetrahydrofolate cyclohydrolase: folD (N7E01_17880).
* 5,10-Methenyltetrahydrofolate => 5,10-Methylenetetrahydrofolate. 5,10-Methylenetetrahydrofolate + NADP+ <=> 5,10-Methenyltetrahydrofolate + NADPH (R01220, EC 1.5.1.5). Catalysed by methylenetetrahydrofolate dehydrogenase (NADP+) / methenyltetrahydrofolate cyclohydrolase: folD.
* [Protein]-S8-aminomethyldihydrolipoyllysine + Tetrahydrofolate <=> Dihydrolipoylprotein + 5,10-Methylenetetrahydrofolate + Ammonia (R04125, EC 2.1.2.10). Catalysed by glycine cleavage system T protein (aminomethyltransferase): gcvT.
* L-Serine => O-Acetyl-L-serine. L-Serine + Acetyl-CoA <=> O-Acetyl-L-serine + CoA (R00586, EC 2.3.1.30). Catalysed by serine O-acetyltransferase: N7E01_03405.
* Pyruvate => Acetyl-CoA. Pyruvate + CoA + NAD+ <=> Acetyl-CoA + CO2 + NADH + H+ (R00209, EC 1.2.1.104). Catalysed by pyruvate dehydrogenase E1 component: aceE (N7E01_17865).
* (S)-3-Hydroxybutanoyl-CoA <=> Acetoacetyl-CoA. (S)-3-Hydroxybutanoyl-CoA + NADP+ <=> Acetoacetyl-CoA + NADPH + H+ (R01976, EC 1.1.1.157). Catalysed by 3-hydroxybutyryl-CoA dehydrogenase: N7E01_04905.
* 2-Oxoglutarate => Succinyl-CoA. 2-Oxoglutarate + CoA + NAD+ <=> Succinyl-CoA + CO2 + NADH + H+ (R08549, EC 1.2.1.105). Catalysed by 2-oxoglutarate dehydrogenase E2 component (dihydrolipoamide succinyltransferase): odhB (N7E01_01650).
* Formate => CO2. Formate + NAD+ <=> H+ + CO2 + NADH (R00519, EC 1.17.1.9). Catalysed by formate dehydrogenase major subunit: fdhF (N7E01_11955).
* Formaldehyde => Formate. S-Formylglutathione + H2O <=> Formate + Glutathione (R00527, EC 3.1.2.12). Catalysed by S-formylglutathione hydrolase: fghA (N7E01_07005).

This pathway is Carbon metabolism - Neopusillimonas aromaticivorans.
KEGG pathway narm01200
Class: Pathway map
